Transport reactions in Homo sapiens (part 7 of 20)
Subsystem of blankName (saracardoso/Metabolic_Models), a genome-scale metabolic model of Homo sapiens. It holds 4034 reactions and 586 genes.

- serine [cytosol] + threonine [extracellular] <-> serine [extracellular] + threonine [cytosol]. MAR05509, encoded by SLC7A5. PMID 14770309, 14770310.
- serine [extracellular] -> serine [cytosol]. MAR05079, encoded by (SLC7A8 and SLC3A2) or SLC7A2 or SLC7A5 or SLC36A1 or SLC7A10 or SLC7A1 or SLC43A1 or SLC7A7 or SLC7A3 or SLC43A2. PMID 12930836, 16288981, 911815, 10049700, 10574970, 11389679, 11557028, 11564694, 12824232, 14574404. Closed in the default model.
- serine [cytosol] + tryptophan [extracellular] <-> serine [extracellular] + tryptophan [cytosol]. MAR05501, encoded by SLC7A5. PMID 14770309, 14770310.
- serine [cytosol] + tyrosine [extracellular] <-> serine [extracellular] + tyrosine [cytosol]. MAR05503, encoded by SLC7A5. PMID 14770309, 14770310.
- proline [cytosol] + serine [extracellular] <-> proline [extracellular] + serine [cytosol]. MAR05506, encoded by SLC7A5. PMID 14770309, 14770310.
- Na+ [extracellular] + proline [extracellular] -> Na+ [cytosol] + proline [cytosol]. MAR05322, encoded by SLC6A7 or SLC6A15 or SLC38A1 or SLC38A2 or SLC38A4 or SLC6A20. PMID 12845534, 10823827, 11452978, 15632147. Closed in the default model.
- proline [cytosol] -> proline [extracellular]. MAR05087, encoded by SLC7A2 or SLC7A8 or SLC7A5 or SLC36A1 or SLC7A1 or SLC43A1 or SLC7A7 or SLC7A3 or SLC43A2. PMID 12930836, 16288981, 911815, 10049700, 10574970, 11389679, 11557028, 11564694, 12824232, 14574404. Closed in the default model.
- proline [cytosol] + tryptophan [extracellular] <-> proline [extracellular] + tryptophan [cytosol]. MAR05527, encoded by SLC7A5 or ABCA1. PMID 14770309, 14770310.
- proline [cytosol] + tyrosine [extracellular] <-> proline [extracellular] + tyrosine [cytosol]. MAR05544, encoded by SLC7A5. PMID 14770309, 14770310.
- proline [cytosol] + valine [extracellular] <-> proline [extracellular] + valine [cytosol]. MAR05564, encoded by SLC7A5. PMID 14770309, 14770310.
- proline [cytosol] + threonine [extracellular] <-> proline [extracellular] + threonine [cytosol]. MAR05565, encoded by SLC7A5. PMID 14770309, 14770310.
- Na+ [extracellular] + proline [extracellular] + serine [cytosol] -> Na+ [cytosol] + proline [cytosol] + serine [extracellular]. MAR05740, encoded by SLC7A6. PMID 14770309, 14770310.
- Na+ [extracellular] + proline [cytosol] + serine [extracellular] -> Na+ [cytosol] + proline [extracellular] + serine [cytosol]. MAR05641, encoded by SLC7A6 or SLC7A5. PMID 14770309, 14770310.
- methionine [cytosol] + Na+ [extracellular] + proline [extracellular] -> methionine [extracellular] + Na+ [cytosol] + proline [cytosol]. MAR05741, encoded by SLC7A6. PMID 14770309, 14770310.
- methionine [extracellular] + Na+ [extracellular] + proline [cytosol] -> methionine [cytosol] + Na+ [cytosol] + proline [extracellular]. MAR05656, encoded by SLC7A6 or SLC7A5. PMID 14770309, 14770310.
- methionine [cytosol] + Na+ [extracellular] + valine [extracellular] -> methionine [extracellular] + Na+ [cytosol] + valine [cytosol]. MAR05771, encoded by SLC7A6. PMID 14770309, 14770310.
- methionine [extracellular] + Na+ [extracellular] + valine [cytosol] -> methionine [cytosol] + Na+ [cytosol] + valine [extracellular]. MAR05658, encoded by SLC7A6 or SLC7A5. PMID 14770309, 14770310.
- methionine [cytosol] + Na+ [extracellular] + threonine [extracellular] -> methionine [extracellular] + Na+ [cytosol] + threonine [cytosol]. MAR05786, encoded by SLC7A6. PMID 14770309, 14770310.
- methionine [extracellular] + Na+ [extracellular] + threonine [cytosol] -> methionine [cytosol] + Na+ [cytosol] + threonine [extracellular]. MAR05659, encoded by SLC7A6 or SLC7A5. PMID 14770309, 14770310.
- methionine [cytosol] -> methionine [mitochondria]. MAR05112, no gene assigned. PMID 911815, 12930836, 16288981.
- Na+ [extracellular] + threonine [extracellular] -> Na+ [cytosol] + threonine [cytosol]. MAR05326, encoded by SLC6A15 or SLC38A1 or SLC38A2 or SLC38A4 or SLC6A14. PMID 12845534, 10823827, 11452978, 15632147. Closed in the default model.
- threonine [cytosol] + tryptophan [extracellular] <-> threonine [extracellular] + tryptophan [cytosol]. MAR05530, encoded by SLC7A5 or ABCA1. PMID 14770309, 14770310.
- threonine [cytosol] + tyrosine [extracellular] <-> threonine [extracellular] + tyrosine [cytosol]. MAR05547, encoded by SLC7A5 or SLC4A5. PMID 14770309, 14770310.
- threonine [cytosol] + valine [extracellular] <-> threonine [extracellular] + valine [cytosol]. MAR05572, encoded by SLC7A5. PMID 14770309, 14770310.
- Na+ [extracellular] + serine [cytosol] + threonine [extracellular] -> Na+ [cytosol] + serine [extracellular] + threonine [cytosol]. MAR05785, encoded by SLC7A6 or SLC1A5 or SLC1A4. PMID 14770309, 14770310. Closed in the default model.
- serine [cytosol] + valine [extracellular] <-> serine [extracellular] + valine [cytosol]. MAR05508, encoded by SLC7A5. PMID 14770309, 14770310.
- Na+ [extracellular] + serine [extracellular] + tryptophan [cytosol] -> Na+ [cytosol] + serine [cytosol] + tryptophan [extracellular]. MAR05636, encoded by SLC7A6 or SLC7A5. PMID 14770309, 14770310.
- Na+ [extracellular] + serine [cytosol] + tryptophan [extracellular] -> Na+ [cytosol] + serine [extracellular] + tryptophan [cytosol]. MAR05665, encoded by SLC7A6 or SLC7A5. PMID 14770309, 14770310.
- Na+ [extracellular] + serine [extracellular] + tyrosine [cytosol] -> Na+ [cytosol] + serine [cytosol] + tyrosine [extracellular]. MAR05638, encoded by SLC7A6 or SLC7A5. PMID 14770309, 14770310.
- Na+ [extracellular] + serine [cytosol] + tyrosine [extracellular] -> Na+ [cytosol] + serine [extracellular] + tyrosine [cytosol]. MAR05695, encoded by SLC7A6. PMID 14770309, 14770310.
- Na+ [extracellular] + serine [extracellular] + valine [cytosol] -> Na+ [cytosol] + serine [cytosol] + valine [extracellular]. MAR05643, encoded by SLC7A6 or SLC7A5. PMID 14770309, 14770310.
- Na+ [extracellular] + serine [cytosol] + valine [extracellular] -> Na+ [cytosol] + serine [extracellular] + valine [cytosol]. MAR05770, encoded by SLC7A6. PMID 14770309, 14770310.
- Na+ [extracellular] + serine [extracellular] + threonine [cytosol] -> Na+ [cytosol] + serine [cytosol] + threonine [extracellular]. MAR05644, encoded by SLC7A6 or SLC1A5 or SLC1A4. PMID 14770309, 14770310. Closed in the default model.
- cystine [extracellular] + serine [cytosol] -> cystine [cytosol] + serine [extracellular]. MAR08687, encoded by SLC7A9 and SLC7A6 and SLC3A1.
- H+ [extracellular] + serine [extracellular] -> H+ [cytosol] + serine [cytosol]. MAR06374, encoded by SLC36A1 or SLC36A4 or SLC36A3 or SLC36A2. PMID 12748860.
- serine [cytosol] -> serine [mitochondria]. MAR05114, encoded by SFXN1 or SFXN3. PMID 30442778.
- serine [cytosol] -> serine [peroxisome]. MAR04468, no gene assigned. Closed in the default model.
- Na+ [extracellular] + serine [extracellular] -> Na+ [cytosol] + serine [cytosol]. MAR06375, encoded by SLC6A15 or SLC38A1 or SLC38A2 or SLC38A4 or SLC6A19 or SLC6A14. PMID 12845534, 10823827, 11452978, 15632147. Closed in the default model.
- H+ [cytosol] + Na+ [extracellular] + serine [extracellular] -> H+ [extracellular] + Na+ [cytosol] + serine [cytosol]. MAR06381, encoded by SLC38A5 or SLC38A1 or SLC38A2 or SLC38A4 or SLC6A14. PMID 12845534. Closed in the default model.
- H+ [cytosol] + 2 Na+ [extracellular] + serine [extracellular] -> H+ [extracellular] + 2 Na+ [cytosol] + serine [cytosol]. MAR08735, encoded by SLC38A5.
- chloride [extracellular] + 2 Na+ [extracellular] + serine [extracellular] -> chloride [cytosol] + 2 Na+ [cytosol] + serine [cytosol]. MAR09600, encoded by SLC6A9 or SLC6A14. Closed in the default model.
- chloride [extracellular] + Na+ [extracellular] + serine [extracellular] -> chloride [cytosol] + Na+ [cytosol] + serine [cytosol]. Serine Transport by B0At3, encoded by CLTRN and SLC6A18. Closed in the default model.
- Na+ [extracellular] + threonine [extracellular] + tryptophan [cytosol] -> Na+ [cytosol] + threonine [cytosol] + tryptophan [extracellular]. MAR05787, encoded by SLC7A6. PMID 14770309, 14770310.
- Na+ [extracellular] + threonine [cytosol] + tryptophan [extracellular] -> Na+ [cytosol] + threonine [extracellular] + tryptophan [cytosol]. MAR05674, encoded by SLC7A6 or SLC7A5. PMID 14770309, 14770310.
- Na+ [extracellular] + threonine [extracellular] + tyrosine [cytosol] -> Na+ [cytosol] + threonine [cytosol] + tyrosine [extracellular]. MAR05789, encoded by SLC7A6. PMID 14770309, 14770310.
- Na+ [extracellular] + threonine [cytosol] + tyrosine [extracellular] -> Na+ [cytosol] + threonine [extracellular] + tyrosine [cytosol]. MAR05704, encoded by SLC7A6. PMID 14770309, 14770310.
- Na+ [extracellular] + proline [cytosol] + threonine [extracellular] -> Na+ [cytosol] + proline [extracellular] + threonine [cytosol]. MAR05792, encoded by SLC7A6. PMID 14770309, 14770310.
- Na+ [extracellular] + proline [extracellular] + tryptophan [cytosol] -> Na+ [cytosol] + proline [cytosol] + tryptophan [extracellular]. MAR05742, encoded by SLC7A6. PMID 14770309, 14770310.
- Na+ [extracellular] + proline [cytosol] + tryptophan [extracellular] -> Na+ [cytosol] + proline [extracellular] + tryptophan [cytosol]. MAR05671, encoded by SLC7A6 or SLC7A5. PMID 14770309, 14770310.
- Na+ [extracellular] + proline [extracellular] + tyrosine [cytosol] -> Na+ [cytosol] + proline [cytosol] + tyrosine [extracellular]. MAR05744, encoded by SLC7A6. PMID 14770309, 14770310.
- Na+ [extracellular] + proline [cytosol] + tyrosine [extracellular] -> Na+ [cytosol] + proline [extracellular] + tyrosine [cytosol]. MAR05701, encoded by SLC7A6. PMID 14770309, 14770310.
- Na+ [extracellular] + proline [extracellular] + valine [cytosol] -> Na+ [cytosol] + proline [cytosol] + valine [extracellular]. MAR05748, encoded by SLC7A6. PMID 14770309, 14770310.
- Na+ [extracellular] + proline [cytosol] + valine [extracellular] -> Na+ [cytosol] + proline [extracellular] + valine [cytosol]. MAR05777, encoded by SLC7A6. PMID 14770309, 14770310.
- Na+ [extracellular] + proline [extracellular] + threonine [cytosol] -> Na+ [cytosol] + proline [cytosol] + threonine [extracellular]. MAR05749, encoded by SLC7A6. PMID 14770309, 14770310.
- glutamate [mitochondria] + proline [cytosol] -> glutamate [cytosol] + proline [mitochondria]. MAR04963, no gene assigned. PMID 11004451, 8898903. Closed in the default model.
- cystine [extracellular] + glutamate [cytosol] -> cystine [cytosol] + glutamate [extracellular]. MAR04931, encoded by SLC7A11 and SLC3A2. PMID 14770309, 14770310.
- glutamate [extracellular] + H+ [extracellular] + K+ [cytosol] + 3 Na+ [extracellular] -> glutamate [cytosol] + H+ [cytosol] + K+ [extracellular] + 3 Na+ [cytosol]. MAR04932, encoded by SLC1A3 or SLC1A6 or SLC1A1 or SLC1A2 or SLC1A7. PMID 14530974. Closed in the default model.
- ATP [cytosol] + glutamate [cytosol] + H2O [cytosol] -> ADP [cytosol] + glutamate [extracellular] + H+ [cytosol] + Pi [cytosol]. MAR05332, encoded by SLC17A6 or SLC17A7 or SLC17A8. Closed in the default model.
- glutamate [extracellular] + Na+ [extracellular] -> glutamate [cytosol] + Na+ [cytosol]. MAR05330, encoded by SLC1A3 or SLC1A6 or SLC1A1 or SLC1A2 or SLC1A7 or SLC6A19 or SLC25A20. PMID 10823827. Closed in the default model.
- aspartate [mitochondria] + glutamate [cytosol] + H+ [inner mitochondria] -> aspartate [cytosol] + glutamate [mitochondria] + H+ [mitochondria]. MAR03825, encoded by SLC25A13 or SLC25A12. PMID 14598172, 18406340.
- aspartate [cytosol] -> aspartate [extracellular]. MAR09737, no gene assigned. Closed in the default model.
- aspartate [extracellular] + Na+ [extracellular] -> aspartate [cytosol] + Na+ [cytosol]. MAR05328, encoded by SLC1A3 or SLC1A6 or SLC1A1 or SLC1A2 or SLC25A20. PMID 10823827.
- 3-sulfinoalanine [cytosol] + aspartate [mitochondria] <-> 3-sulfinoalanine [mitochondria] + aspartate [cytosol]. MAR03863, encoded by SLC25A13 or SLC25A12.
- 3-sulfinoalanine [mitochondria] + glutamate [cytosol] + H+ [inner mitochondria] -> 3-sulfinoalanine [cytosol] + glutamate [mitochondria] + H+ [mitochondria]. MAR03864, encoded by SLC25A13 or SLC25A12.
- aspartate [extracellular] + H+ [extracellular] + K+ [cytosol] + 3 Na+ [extracellular] -> aspartate [cytosol] + H+ [cytosol] + K+ [extracellular] + 3 Na+ [cytosol]. MAR05447, encoded by SLC1A3 or SLC1A6 or SLC1A1 or SLC1A2 or SLC1A7. PMID 14530974. Closed in the default model.
- aspartate [extracellular] + Na+ [extracellular] + proline [cytosol] -> aspartate [cytosol] + Na+ [cytosol] + proline [extracellular]. Aspartate Intake by System Asct-1 Transporter, encoded by SLC1A4. PMID 14502423, 11824937. Closed in the default model.
- H+ [extracellular] + proline [extracellular] -> H+ [cytosol] + proline [cytosol]. MAR06373, encoded by SLC36A1 or SLC36A4 or SLC36A3 or SLC36A2. PMID 12748860.
- proline [cytosol] + H+ [inner mitochondria] -> H+ [mitochondria] + proline [mitochondria]. MAR05125, no gene assigned. PMID 11004451. Closed in the default model.
- proline [mitochondria] + H+ [inner mitochondria] -> H+ [mitochondria] + proline [cytosol]. MAR05126, no gene assigned. Closed in the default model.
- H+ [lysosome] + proline [lysosome] <-> H+ [cytosol] + proline [cytosol]. Transport of L-Proline   via Proton Symport, Reversible, Lysosomal (EC 1.14.11.2), encoded by SLC36A1. PMID 11390972, 11959859.
- proline [cytosol] -> proline [mitochondria]. Transport of L-Proline, Mitochondrial (EC 1.5.99.8), no gene assigned. Closed in the default model.
- H2O + L-Prolinylglycine <-> glycine + proline in the cytosol. Hydrolysis of Glycylproline, encoded by PEPD. PMID 15552267.
- H2O + Glycylsarcosine <-> glycine + sarcosine in the cytosol. Hydrolysis of Glycylsarcosine for Uptake, encoded by TPP1. PMID 6746633, 4778946, 7171621, 3293467.
- H2O + Glycylleucine <-> glycine + leucine in the cytosol. Hydrolysis of Glycylleucine, encoded by DPEP1 or CNDP2. PMID 4074331, 964683.
- H2O + Glycylproline <-> glycine + proline in the cytosol. Hydrolysis of Prolylglycine, encoded by PEPD. PMID 14580160, 2317925, 18340504.
- glutamate [extracellular] + Na+ [extracellular] + proline [cytosol] -> glutamate [cytosol] + Na+ [cytosol] + proline [extracellular]. Glutamate Intake by System Asct-1 Transporter, encoded by SLC1A4. PMID 14502423, 11824937. Closed in the default model.
- glutamate [cytosol] + H+ [cytosol] -> glutamate [mitochondria] + H+ [mitochondria]. MAR05122, encoded by SLC25A22 or SLC25A18. PMID 14598172, 8132483. Closed in the default model.
- glutamate [cytosol] <-> glutamate [endoplasmic reticulum]. MAR08888, no gene assigned.
- glutamate [cytosol] + orotate [extracellular] -> glutamate [extracellular] + orotate [cytosol]. Orotate-Glutamate Antiport (EC 3.1.1.31), encoded by SLC22A7. Closed in the default model.
- chloride [extracellular] + glutamate [extracellular] + Na+ [extracellular] -> chloride [cytosol] + glutamate [cytosol] + Na+ [cytosol]. Glutamate Transport by B0At3, encoded by CLTRN and SLC6A18. Closed in the default model.
- orotate [cytosol] <-> orotate [extracellular]. MAR04875, no gene assigned. PMID 7419607.
- H+ [extracellular] + orotate [extracellular] -> H+ [cytosol] + orotate [cytosol]. Orotate Transporter, no gene assigned. PMID 21749716. Closed in the default model.
- 2 Na+ [extracellular] + proline [extracellular] -> 2 Na+ [cytosol] + proline [cytosol]. MAR08938, encoded by SLC6A7. Closed in the default model.
- chloride [extracellular] + Na+ [extracellular] + proline [extracellular] -> chloride [cytosol] + Na+ [cytosol] + proline [cytosol]. MAR09617, encoded by SLC6A7. Closed in the default model.
- chloride [extracellular] + 2 Na+ [extracellular] + proline [extracellular] -> chloride [cytosol] + 2 Na+ [cytosol] + proline [cytosol]. Transport of L-Proline by the Apical Imino Amino Acid Transporters, encoded by CLTRN and SLC6A20. PMID 19657969, 15632147, 18195088, 18400692. Closed in the default model.
- sarcosine [cytosol] <-> sarcosine [extracellular]. MAR04982, no gene assigned. PMID 11004451, 4684694, 5096515, 7388024.
- sarcosine [cytosol] -> sarcosine [mitochondria]. MAR08731, no gene assigned. Closed in the default model.
- sarcosine [cytosol] -> sarcosine [peroxisome]. MAR03850, no gene assigned. Closed in the default model.
- Na+ [extracellular] + threonine [extracellular] + valine [cytosol] -> Na+ [cytosol] + threonine [cytosol] + valine [extracellular]. MAR05794, encoded by SLC7A6. PMID 14770309, 14770310.
- Na+ [extracellular] + threonine [cytosol] + valine [extracellular] -> Na+ [cytosol] + threonine [extracellular] + valine [cytosol]. MAR05779, encoded by SLC7A6. PMID 14770309, 14770310.
- chloride [extracellular] + 2 Na+ [extracellular] + threonine [extracellular] -> chloride [cytosol] + 2 Na+ [cytosol] + threonine [cytosol]. Transport of L-Threonine by Atb0 Transporter, encoded by SLC6A14. PMID 18195088. Closed in the default model.
- ornithine [extracellular] + threonine [cytosol] -> ornithine [cytosol] + threonine [extracellular]. MAR05952, encoded by SLC7A9 and SLC7A6 and SLC3A1. PMID 14770309, 14770310.
- threonine [cytosol] -> threonine [mitochondria]. MAR05117, no gene assigned. PMID 911815, 12930836, 16288981. Closed in the default model.
- valine [cytosol] -> valine [extracellular]. MAR05089, encoded by (SLC7A8 and SLC3A2) or SLC7A2 or SLC7A5 or SLC36A1 or SLC7A1 or SLC43A1 or SLC7A7 or SLC7A3 or SLC43A2. PMID 12930836, 16288981, 911815, 10049700, 10574970, 11389679, 11557028, 11564694, 12824232, 14574404. Closed in the default model.
- Na+ [extracellular] + valine [extracellular] -> Na+ [cytosol] + valine [cytosol]. MAR05314, encoded by SLC6A15 or SLC6A19 or SLC6A14. PMID 12930836, 17322374. Closed in the default model.
- tryptophan [cytosol] + valine [extracellular] <-> tryptophan [extracellular] + valine [cytosol]. MAR05529, encoded by SLC7A5 or ABCA1. PMID 14770309, 14770310.
- Na+ [extracellular] + tryptophan [extracellular] -> Na+ [cytosol] + tryptophan [cytosol]. MAR05317, encoded by SLC6A19 or SLC6A14. Closed in the default model.
- tryptophan [cytosol] -> tryptophan [extracellular]. MAR05080, encoded by (SLC7A8 and SLC3A2) or SLC7A2 or SLC7A5 or SLC16A10 or SLC36A1 or SLC7A1 or SLC43A1 or SLC7A7 or SLC7A3 or SLC43A2. PMID 12930836, 16288981, 911815, 10049700, 10574970, 11389679, 11557028, 11564694, 12824232, 14574404. Closed in the default model.
- tryptophan [cytosol] + tyrosine [extracellular] <-> tryptophan [extracellular] + tyrosine [cytosol]. MAR05524, encoded by SLC7A5. PMID 14770309, 14770310.
- Na+ [extracellular] + tryptophan [extracellular] + tyrosine [cytosol] -> Na+ [cytosol] + tryptophan [cytosol] + tyrosine [extracellular]. MAR05668, encoded by SLC7A6 or SLC7A5. PMID 14770309, 14770310.
- Na+ [extracellular] + tryptophan [cytosol] + tyrosine [extracellular] -> Na+ [cytosol] + tryptophan [extracellular] + tyrosine [cytosol]. MAR05697, encoded by SLC7A6. PMID 14770309, 14770310.
- Na+ [extracellular] + tryptophan [extracellular] + valine [cytosol] -> Na+ [cytosol] + tryptophan [cytosol] + valine [extracellular]. MAR05673, encoded by SLC7A6 or SLC7A5. PMID 14770309, 14770310.
- Na+ [extracellular] + tryptophan [cytosol] + valine [extracellular] -> Na+ [cytosol] + tryptophan [extracellular] + valine [cytosol]. MAR05772, encoded by SLC7A6. PMID 14770309, 14770310.
- chloride [extracellular] + 2 Na+ [extracellular] + tryptophan [extracellular] -> chloride [cytosol] + 2 Na+ [cytosol] + tryptophan [cytosol]. Transport of L-Tryptophan by Atb0 Transporter, encoded by SLC6A14. PMID 18195088. Closed in the default model.
- tryptophan [cytosol] + 3-hydroxy-L-kynurenine [extracellular] <-> 3-hydroxy-L-kynurenine [cytosol] + tryptophan [extracellular]. Transport of 3-Hydroxy-L-Kynurenine, encoded by SLC7A5.
- chloride [extracellular] + Na+ [extracellular] + tryptophan [extracellular] -> chloride [cytosol] + Na+ [cytosol] + tryptophan [cytosol]. Tyrptophan Transport by B0At3, encoded by CLTRN and SLC6A18. Closed in the default model.
- tyrosine [cytosol] + valine [extracellular] <-> tyrosine [extracellular] + valine [cytosol]. MAR05546, encoded by SLC7A5. PMID 14770309, 14770310.
- Na+ [extracellular] + tyrosine [extracellular] -> Na+ [cytosol] + tyrosine [cytosol]. MAR05318, encoded by SLC6A19 or SLC6A14. Closed in the default model.
- tyrosine [cytosol] -> tyrosine [extracellular]. MAR05074, encoded by (SLC7A8 and SLC3A2) or SLC7A2 or SLC7A5 or SLC16A10 or SLC36A1 or SLC7A1 or SLC43A1 or SLC7A7 or SLC7A3 or SLC43A2. PMID 12930836, 16288981, 911815, 10049700, 10574970, 11389679, 11557028, 11564694, 12824232, 14574404. Closed in the default model.
- Na+ [extracellular] + tyrosine [extracellular] + valine [cytosol] -> Na+ [cytosol] + tyrosine [cytosol] + valine [extracellular]. MAR05703, encoded by SLC7A6. PMID 14770309, 14770310.
- Na+ [extracellular] + tyrosine [cytosol] + valine [extracellular] -> Na+ [cytosol] + tyrosine [extracellular] + valine [cytosol]. MAR05774, encoded by SLC7A6. PMID 14770309, 14770310.
- chloride [extracellular] + 2 Na+ [extracellular] + tyrosine [extracellular] -> chloride [cytosol] + 2 Na+ [cytosol] + tyrosine [cytosol]. Transport of L-Tyrosine by Atb0 Transporter, encoded by SLC6A14. PMID 18195088. Closed in the default model.
- tyrosine [cytosol] + H+ [inner mitochondria] -> H+ [mitochondria] + tyrosine [mitochondria]. MAR05099, no gene assigned. PMID 12930836, 16288981, 911815, 10049700, 10574970, 11389679, 11557028, 11564694, 12824232, 14574404. Closed in the default model.
- tyrosine [cytosol] -> tyrosine [mitochondria]. Vesicular Transport, no gene assigned. PMID 10049700, 10574970, 11389679, 11557028, 11564694, 12824232, 12930836, 14574404, 16288981, 911815.
- chloride [extracellular] + Na+ [extracellular] + tyrosine [extracellular] -> chloride [cytosol] + Na+ [cytosol] + tyrosine [cytosol]. Tyrosine Transport by B0At3, encoded by CLTRN and SLC6A18. Closed in the default model.
- valine [cytosol] + H+ [inner mitochondria] -> H+ [mitochondria] + valine [mitochondria]. MAR05118, no gene assigned. Closed in the default model.
- valine [cytosol] <-> valine [mitochondria]. Valine Reversible Mitochondrial Transport, no gene assigned. PMID 11004451.
- chloride [extracellular] + 2 Na+ [extracellular] + valine [extracellular] -> chloride [cytosol] + 2 Na+ [cytosol] + valine [cytosol]. MAR09598, encoded by SLC6A9 or SLC6A14. Closed in the default model.
- chloride [extracellular] + Na+ [extracellular] + valine [extracellular] -> chloride [cytosol] + Na+ [cytosol] + valine [cytosol]. Valine Transport by B0At3, encoded by CLTRN and SLC6A18. Closed in the default model.
- chloride [extracellular] + methionine [extracellular] + 2 Na+ [extracellular] -> chloride [cytosol] + methionine [cytosol] + 2 Na+ [cytosol]. MAR09597, encoded by SLC6A9 or SLC6A14. Closed in the default model.
- chloride [extracellular] + methionine [extracellular] + Na+ [extracellular] -> chloride [cytosol] + methionine [cytosol] + Na+ [cytosol]. Methionine Transport by B0At3, encoded by CLTRN and SLC6A18. Closed in the default model.
- lysine [extracellular] + Na+ [extracellular] -> lysine [cytosol] + Na+ [cytosol]. MAR08917, encoded by SLC22A5 or SLC6A14. Closed in the default model.
- chloride [extracellular] + lysine [extracellular] + 2 Na+ [extracellular] -> chloride [cytosol] + lysine [cytosol] + 2 Na+ [cytosol]. MAR09596, encoded by SLC6A9 or SLC6A14. Closed in the default model.
- H+ [cytosol] + ornithine [mitochondria] -> H+ [mitochondria] + ornithine [cytosol]. MAR05105, encoded by SLC25A15 or SLC25A2. PMID 14598172, 8132483.
- citrulline [cytosol] + ornithine [mitochondria] -> citrulline [mitochondria] + ornithine [cytosol]. Mitochondrial Carrier (Mc) Tcdb:2.A.29.19.1, encoded by SLC25A2. PMID 14770309, 14770310. Closed in the default model.
- citrulline [mitochondria] -> citrulline [cytosol]. Citrulline Mitochondrial Transport via Proton Antiport (EC 3.2.1.14), encoded by SLC25A15 or SLC25A2. PMID 14598172. Closed in the default model.
- arginine [cytosol] + H+ [extracellular] + phenylalanine [extracellular] -> arginine [extracellular] + H+ [cytosol] + phenylalanine [cytosol]. Transport of Phenylalanine by Y+Lat1 Or Y+Lat2 with Symport of H, encoded by (SLC7A6 and SLC3A2) or (SLC7A7 and SLC3A2). PMID 11546643, 18195088.
- phenylalanine [cytosol] + H+ [inner mitochondria] -> H+ [mitochondria] + phenylalanine [mitochondria]. MAR05115, no gene assigned. Closed in the default model.
- phenylalanine [mitochondria] + H+ [inner mitochondria] -> H+ [mitochondria] + phenylalanine [cytosol]. MAR05116, no gene assigned.
- phenylalanine [cytosol] + kynurenine [extracellular] -> kynurenine [cytosol] + phenylalanine [extracellular]. Transport of L-Kynurenine, encoded by SLC7A8. Closed in the default model.
- chloride [extracellular] + Na+ [extracellular] + phenylalanine [extracellular] -> chloride [cytosol] + Na+ [cytosol] + phenylalanine [cytosol]. Phenylalanine Transport by B0At3, encoded by CLTRN and SLC6A18. Closed in the default model.
- histidine [cytosol] + H+ [inner mitochondria] -> H+ [mitochondria] + histidine [mitochondria]. MAR06325, encoded by SLC25A2. Closed in the default model.
- histidine [mitochondria] + H+ [inner mitochondria] -> H+ [mitochondria] + histidine [cytosol]. MAR06326, encoded by SLC25A2. PMID 14598172, 8132483. Closed in the default model.
- chloride [extracellular] + histidine [extracellular] + 2 Na+ [extracellular] -> chloride [cytosol] + histidine [cytosol] + 2 Na+ [cytosol]. MAR09593, encoded by SLC6A9 or SLC6A14. Closed in the default model.
- glutamine [extracellular] + H+ [cytosol] + Na+ [extracellular] -> glutamine [cytosol] + H+ [extracellular] + Na+ [cytosol]. MAR06380, encoded by SLC38A5 or SLC38A1 or SLC38A2 or SLC38A4 or SLC6A14. PMID 12845534. Closed in the default model.
- D-serine [cytosol] + glutamine [extracellular] -> D-serine [extracellular] + glutamine [cytosol]. MAR08733, encoded by SLC7A10 and SLC3A2. Closed in the default model.
- D-serine [extracellular] -> D-serine [cytosol]. MAR09191, encoded by SLC7A10 and SLC3A2. Closed in the default model.
- D-serine [cytosol] + glycine [extracellular] -> D-serine [extracellular] + glycine [cytosol]. MAR08734, encoded by SLC7A10 and SLC3A2. Closed in the default model.
- chloride [extracellular] + glutamine [extracellular] + 2 Na+ [extracellular] -> chloride [cytosol] + glutamine [cytosol] + 2 Na+ [cytosol]. Transport of L-Glutamine by Atb0 Transporter, encoded by SLC6A14. PMID 18195088. Closed in the default model.
- chloride [extracellular] + glutamine [extracellular] + Na+ [extracellular] -> chloride [cytosol] + glutamine [cytosol] + Na+ [cytosol]. Glutamine Transport by B0At3, encoded by CLTRN and SLC6A18. Closed in the default model.
- glycine [extracellular] + H+ [cytosol] + Na+ [extracellular] -> glycine [cytosol] + H+ [extracellular] + Na+ [cytosol]. MAR09606, encoded by SLC38A5.
- chloride [extracellular] + glycine [extracellular] + Na+ [extracellular] -> chloride [cytosol] + glycine [cytosol] + Na+ [cytosol]. MAR09616, encoded by SLC6A5 or SLC6A9. Closed in the default model.
- putrescine [extracellular] <-> putrescine [cytosol]. Diffusion of Putriscine into the Endothelial Cells, no gene assigned. PMID 9505881, 11564949.
- putrescine [cytosol] <-> putrescine [mitochondria]. MAR04959, no gene assigned. PMID 1526979.
- alanine [extracellular] + Na+ [extracellular] + trans-4-hydroxy-L-proline [cytosol] -> alanine [cytosol] + Na+ [cytosol] + trans-4-hydroxy-L-proline [extracellular]. Transport of Hydroxy-Proline, encoded by SLC1A4. PMID 14502423, 17475673. Closed in the default model.
- chloride [extracellular] + 2 Na+ [extracellular] + trans-4-hydroxy-L-proline [extracellular] -> chloride [cytosol] + 2 Na+ [cytosol] + trans-4-hydroxy-L-proline [cytosol]. Transport of L-Oh-Proline by the Apical Imino Amino Acid Transporters in Kidney And Intestine, encoded by CLTRN and SLC6A20. PMID 19657969, 15632147, 18195088, 18400692, 19184091. Closed in the default model.
- trans-4-hydroxy-L-proline [extracellular] <-> trans-4-hydroxy-L-proline [mitochondria]. Transport of Trans-4-Hydroxy-L-Proline, no gene assigned.
- alanine [extracellular] + chloride [extracellular] + Na+ [extracellular] -> alanine [cytosol] + chloride [cytosol] + Na+ [cytosol]. Alanine Transport by B0At3, encoded by CLTRN and SLC6A18. Closed in the default model.
- beta-alanine [extracellular] + chloride [extracellular] + 2 Na+ [extracellular] -> beta-alanine [cytosol] + chloride [cytosol] + 2 Na+ [cytosol]. MAR09601, encoded by SLC6A6 or SLC6A9 or SLC6A14. Closed in the default model.
- ATP [cytosol] + 3 beta-alanine [cytosol] + H2O [cytosol] -> ADP [cytosol] + 3 beta-alanine [extracellular] + H+ [cytosol] + Pi [cytosol]. MAR07736, encoded by SLC32A1.
- beta-alanine [extracellular] -> beta-alanine [cytosol]. MAR04952, no gene assigned. PMID 10721894, 11787643, 12269802, 12504794, 16955229, 17401668, 18599538, 3132542, 487087, 551321, 6418146, 7731061, 8010975, 8382624, 8654117, 8899554, 911815, 917262. Closed in the default model.
- beta-alanine [cytosol] <-> beta-alanine [mitochondria]. MAR04953, no gene assigned. PMID 10721894, 11787643, 12269802, 12504794, 16955229, 17401668, 18599538, 3132542, 487087, 551321, 6418146, 7731061, 8010975, 8382624, 8654117, 8899554, 911815, 917262.
- ATP [cytosol] + beta-alanine [cytosol] + H2O [cytosol] -> ADP [cytosol] + beta-alanine [extracellular] + H+ [cytosol] + Pi [cytosol]. B-Alanine Secretion via Secretory Vesicle (ATP Driven) (EC 2.3.1.65), encoded by SLC32A1. PMID 12750892, 15383652. Closed in the default model.
- beta-alanine [extracellular] + 2 chloride [extracellular] + 3 Na+ [extracellular] -> beta-alanine [cytosol] + 2 chloride [cytosol] + 3 Na+ [cytosol]. MAR09602, encoded by SLC6A12. Closed in the default model.
- beta-alanine [extracellular] + H+ [extracellular] -> beta-alanine [cytosol] + H+ [cytosol]. Transport of Beta Alanine by Pat1 in Renal And Intestinal Cells, encoded by SLC36A1. PMID 17123464, 18400692, 11390972, 15345686, 18195088.
- betaine [extracellular] + 2 chloride [extracellular] + 3 Na+ [extracellular] -> betaine [cytosol] + 2 chloride [cytosol] + 3 Na+ [cytosol]. MAR09603, encoded by SLC6A12. Closed in the default model.
- 4-aminobutyrate [extracellular] + 2 chloride [extracellular] + 3 Na+ [extracellular] -> 4-aminobutyrate [cytosol] + 2 chloride [cytosol] + 3 Na+ [cytosol]. MAR09604, encoded by SLC6A12. Closed in the default model.
- 3 4-aminobutyrate [cytosol] + ATP [cytosol] + H2O [cytosol] -> 3 4-aminobutyrate [extracellular] + ADP [cytosol] + H+ [cytosol] + Pi [cytosol]. MAR07738, encoded by SLC32A1. Closed in the default model.
- 4-aminobutyrate [extracellular] + 2 Na+ [extracellular] -> 4-aminobutyrate [cytosol] + 2 Na+ [cytosol]. MAR04691, encoded by SLC6A13 or SLC6A12 or SLC6A11 or SLC6A1. Closed in the default model.
- 4-aminobutyrate [cytosol] <-> 4-aminobutyrate [mitochondria]. MAR04692, no gene assigned.
- 4-aminobutyrate [cytosol] + ATP [cytosol] + H2O [cytosol] -> 4-aminobutyrate [extracellular] + ADP [cytosol] + H+ [cytosol] + Pi [cytosol]. GABA Secretion via Secretory Vesicle (ATP Driven), encoded by SLC32A1. PMID 12750892, 15383652. Closed in the default model.
- 4-aminobutyrate [extracellular] + H+ [extracellular] -> 4-aminobutyrate [cytosol] + H+ [cytosol]. MAR08354, encoded by SLC36A1.
- 4-aminobutyrate [extracellular] + chloride [extracellular] + 2 Na+ [extracellular] -> 4-aminobutyrate [cytosol] + chloride [cytosol] + 2 Na+ [cytosol]. MAR09613, encoded by SLC6A13 or SLC6A11 or SLC6A1. Closed in the default model.
- 4-aminobutyrate [extracellular] + chloride [extracellular] + Na+ [extracellular] -> 4-aminobutyrate [cytosol] + chloride [cytosol] + Na+ [cytosol]. GABA Transport by Bgt, encoded by SLC6A12. Closed in the default model.
- chloride [extracellular] + choline [extracellular] + Na+ [extracellular] -> chloride [cytosol] + choline [cytosol] + Na+ [cytosol]. MAR09620, encoded by SLC5A7. Closed in the default model.
- choline [cytosol] <-> choline [extracellular]. MAR04954, encoded by SLC44A1 or SLC22A2 or SLC44A2 or SLC44A5 or SLC44A3 or SLC22A1 or SLC22A5 or SLC44A4. PMID 16636297, 18632827, 8707261.
- choline [extracellular] + Na+ [extracellular] -> choline [cytosol] + Na+ [cytosol]. MAR07734, encoded by SLC5A7. Closed in the default model.
- choline [cytosol] <-> choline [mitochondria]. MAR08657, no gene assigned.
- choline [cytosol] -> choline [nucleus]. MAR08361, no gene assigned. Closed in the default model.
- choline [cytosol] -> choline [Golgi apparatus]. MAR08524, no gene assigned. Closed in the default model.
- choline [cytosol] -> choline [endoplasmic reticulum]. MAR08526, no gene assigned. Closed in the default model.
- 2 chloride [extracellular] + H2O [cytosol] -> 2 chloride [cytosol] + H2O [extracellular]. Chloride Transport via Hydroxide Antiport (2:1) (EC 2.7.3.2), encoded by SLC26A6. PMID 12759755.
- chloride [extracellular] + Na+ [extracellular] + taurine [extracellular] -> chloride [cytosol] + Na+ [cytosol] + taurine [cytosol]. Neurotransmitter:Sodium Symporter (Nss) Tcdb:2.A.22.3.3 (EC 2.3.1.86), encoded by SLC6A6. PMID 12719981. Closed in the default model.
- taurine [cytosol] -> taurine [peroxisome]. MAR04986, encoded by SLC6A6. Closed in the default model.
- Na+ [cytosol] + taurine [cytosol] -> Na+ [peroxisome] + taurine [peroxisome]. MAR05452, encoded by SLC6A6. Closed in the default model.
- taurine [cytosol] -> taurine [extracellular]. Secretion of Taurine, no gene assigned. PMID 14992263.
- 2 Na+ [extracellular] + taurine [extracellular] -> 2 Na+ [cytosol] + taurine [cytosol]. MAR05451, encoded by SLC6A6. Closed in the default model.
- H+ [extracellular] + taurine [extracellular] -> H+ [cytosol] + taurine [cytosol]. Transport of Taurine by Pat1, encoded by SLC36A1. PMID 19074966, 18195088, 18400692, 15345686, 17123464, 11416204.
- chloride [extracellular] + 2 Na+ [extracellular] + guanidinoacetate [extracellular] -> chloride [cytosol] + guanidinoacetate [cytosol] + 2 Na+ [cytosol]. Transport of Guanidinoacetic Acid, no gene assigned. Closed in the default model.
- guanidinoacetate [extracellular] <-> guanidinoacetate [cytosol]. Transport of Guanidinoacetic Acid, no gene assigned.
- chloride [extracellular] + 2 Na+ [extracellular] + 3-ureidopropionate [extracellular] -> 3-ureidopropionate [cytosol] + chloride [cytosol] + 2 Na+ [cytosol]. Transport of 3-Ureidopropionate, no gene assigned. Closed in the default model.
- L-carnitine [cytosol] + linoleic-carnitine [peroxisome] -> L-carnitine [peroxisome] + linoleic-carnitine [cytosol]. Facilitated Diffusion, no gene assigned. PMID 14598172, 1735445, 18406340, 1988962, 2351134, 2355017, 6361812, 7892212, 8132483.
- linoleic-carnitine [cytosol] + Na+ [cytosol] -> Na+ [extracellular] + linoleic-carnitine [extracellular]. Transport of Linoleyl Carnitine, Sodium Symport (EC 3.1.1.4), no gene assigned. Closed in the default model.
- linoleic-carnitine [cytosol] <-> linoleic-carnitine [extracellular]. Transport of Linoleyl Carnitine, Diffusion, no gene assigned.
- linoleic-carnitine [extracellular] -> linoleic-carnitine [cytosol]. Transport of Linoleyl Carnitine, no gene assigned. Closed in the default model.
- L-carnitine [cytosol] + arachidonyl-carnitine [peroxisome] -> arachidonyl-carnitine [cytosol] + L-carnitine [peroxisome]. Facilitated Diffusion, no gene assigned. PMID 14598172, 1735445, 18406340, 1988962, 2351134, 2355017, 6361812, 7892212, 8132483.
- L-carnitine [endoplasmic reticulum] + stearidonic acid [cytosol] <-> L-carnitine [cytosol] + stearidonic acid [endoplasmic reticulum]. Utilized Transport, no gene assigned. PMID 17466261.
- gamma-linolenate [endoplasmic reticulum] + L-carnitine [cytosol] -> gamma-linolenate [cytosol] + L-carnitine [endoplasmic reticulum]. Utilized Transport, no gene assigned. PMID 17466261.
- ATP [cytosol] + gamma-linolenate [cytosol] + H2O [cytosol] -> ADP [cytosol] + gamma-linolenate [extracellular] + H+ [cytosol] + Pi [cytosol]. MAR00403, encoded by ABCA1. PMID 16858612.
- gamma-linolenate [extracellular] -> gamma-linolenate [cytosol]. MAR00400, encoded by SLC27A6 or FABP3 or SLC27A1 or CD36 or SLC27A3 or FABP2 or FABP1 or FABP7 or FABP5 or SLC27A4 or FABP6 or FABP4 or FABP12 or FABP9. PMID 12883891, 12856180, 11023036, 1554704, 18021224, 4553030, 793184, 8725559, 8781017, 12739169.
- L-carnitine [endoplasmic reticulum] + oleate [cytosol] -> L-carnitine [cytosol] + oleate [endoplasmic reticulum]. Utilized Transport, no gene assigned. PMID 17466261. Closed in the default model.
- L-carnitine [cytosol] + linolenate [endoplasmic reticulum] -> L-carnitine [endoplasmic reticulum] + linolenate [cytosol]. Utilized Transport, no gene assigned. PMID 17466261. Closed in the default model.
- L-carnitine [endoplasmic reticulum] + linoleate [cytosol] -> L-carnitine [cytosol] + linoleate [endoplasmic reticulum]. Utilized Transport, no gene assigned. PMID 17466261. Closed in the default model.
- L-carnitine [endoplasmic reticulum] + palmitolate [cytosol] <-> L-carnitine [cytosol] + palmitolate [endoplasmic reticulum]. Utilized Transport, no gene assigned. PMID 17466261.
- dihomo-gamma-linolenate [endoplasmic reticulum] + L-carnitine [cytosol] -> dihomo-gamma-linolenate [cytosol] + L-carnitine [endoplasmic reticulum]. Utilized Transport, no gene assigned. PMID 17466261. Closed in the default model.
- ATP [cytosol] + dihomo-gamma-linolenate [cytosol] + H2O [cytosol] -> ADP [cytosol] + dihomo-gamma-linolenate [extracellular] + H+ [cytosol] + Pi [cytosol]. MAR00407, encoded by ABCA1. PMID 16858612.
- dihomo-gamma-linolenate [extracellular] -> dihomo-gamma-linolenate [cytosol]. MAR00404, encoded by SLC27A6 or FABP3 or SLC27A1 or CD36 or SLC27A3 or FABP2 or FABP1 or FABP7 or FABP5 or SLC27A4 or FABP6 or FABP4 or FABP12 or FABP9. PMID 12856180, 12883891, 11023036, 1554704, 18021224, 4553030, 793184, 8725559, 8781017, 12739169.